output_orthofinder_from_UTI89 (PaulineGHG/aucomana): purine nucleobases degradation I (anaerobic)
Organism: an organism or community that the file does not name
5 reactions and 15 genes.

- ATP + acetate <-> ADP + acetyl phosphate in the cytosol. acetate kinase, encoded by (LF82_2233) or (LF82_0017).
- H+ + H2O + guanine -> ammonium + xanthine in the cytosol. guanine deaminase, encoded by LF82_0956.
- a 5,10-methenyltetrahydrofolate + H2O <-> an N10-formyltetrahydrofolate + H+ in the cytosol. 5,10-methylene-tetrahydrofolate dehydrogenase; 5,10-methylene-tetrahydrofolate cyclohydrolase, encoded by LF82_0724.
- an N10-formyltetrahydrofolate + H2O -> a tetrahydrofolate + formate + H+ in the cytosol. formyltetrahydrofolate deformylase, encoded by LF82_1786.
- formate + NAD+ <-> CO2 + NADH in the cytosol. FocA formate FNT transporter, encoded by (LF82_1051) or (LF82_3700) or (LF82_0631) or (LF82_0630) or (LF82_0634) or (LF82_2821) or (LF82_0720) or (LF82_0627) or (LF82_0632) or (LF82_0635).